Purine metabolism in Sulcia muelleri (strain CARI)
Subsystem of Path2Models BMID000000141803, a genome-scale metabolic model of Sulcia muelleri (strain CARI). It holds 15 reactions and 13 genes.
The model assigns no subsystems; reactions are grouped by the KEGG pathway of their KEGG reaction, so a group may be only a fragment of its pathway. Arrows are two-way because the pipeline did not curate directions.

1. ATP:D-ribose-5-phosphate diphosphotransferase, EC 2.7.6.1
   H(+) + AMP + 5-phosphoribosyl diphosphate ⇌ ATP + D-ribose 5-phosphate  (intracellular)
   Genes: SMCARI_033 or MetaCyc_GH8S_33_MONOMER

2. ATP:carbamate phosphotransferase, EC 2.7.2.2
   2 H(+) + carbamoyl phosphate(2-) + ADP ⇌ CO(2) + NH4(+) + ATP  (intracellular)

3. ATP phosphohydrolase, EC 3.6.3.6
   H2O + ATP ⇌ H(+) + ADP + phosphate  (intracellular)
   Genes: MetaCyc_GH8S_126_MONOMER

4. ATP:AMP phosphotransferase, EC 2.7.4.3
   AMP + ATP ⇌ 2 ADP  (intracellular)

5. N6-(1,2-dicarboxyethyl)AMP AMP-lyase (fumarate-forming), EC 4.3.2.2
   AMP + fumarate(2-) ⇌ N(6)-(1,2-dicarboxylatoethyl)-AMP(4-)  (intracellular)
   Genes: MetaCyc_GH8S_272_MONOMER

6. IMP:L-aspartate ligase (GDP-forming), EC 6.3.4.4
   H(+) + IMP(2-) + L-aspartate(1-) + GTP ⇌ 2 H(+) + GDP(2-) + N(6)-(1,2-dicarboxylatoethyl)-AMP(4-) + phosphate  (intracellular)

7. polyribonucleotide:phosphate guanylyltransferase, EC 2.7.7.8
   A 3'-phosphopolynucleotide + phosphate ⇌ GDP(2-) + A 3'-phosphopolynucleotide  (intracellular)
   Genes: SMCARI_233

8. polyribonucleotide:phosphate adenylyltransferase, EC 2.7.7.8
   A 3'-phosphopolynucleotide + phosphate ⇌ A 3'-phosphopolynucleotide + ADP  (intracellular)
   Genes: SMCARI_233

9. ATP:polynucleotide adenylyltransferase, EC 2.7.7.19, 2.7.7.48, 2.7.7.6
   ATP + A 3'-phosphopolynucleotide ⇌ diphosphate(3-) + A 3'-phosphopolynucleotide  (intracellular)
   Genes: SMCARI_068 or SMCARI_069 or SMCARI_265

10. GTP:RNA guanylyltransferase (DNA-directed), EC 2.7.7.48, 2.7.7.6
   A 3'-phosphopolynucleotide + GTP ⇌ diphosphate(3-) + A 3'-phosphopolynucleotide  (intracellular)
   Genes: SMCARI_068 or SMCARI_069 or SMCARI_265

11. Deoxyadenosine 5'-triphosphate:DNA deoxynucleotidyltransferase (DNA-directed), EC 2.7.7.7
   diphosphate(3-) + DNA ⇌ dATP + DNA  (intracellular)
   Genes: SMCARI_005 or SMCARI_025 or SMCARI_095 or SMCARI_128 or SMCARI_281

12. ATP:dADP phosphotransferase, EC 2.7.4.6
   ATP + dADP ⇌ dATP + ADP  (intracellular)

13. Deoxyguanosine 5'-triphosphate:DNA deoxynucleotidyltransferase (DNA-directed), EC 2.7.7.7
   diphosphate(3-) + DNA ⇌ dGTP(3-) + DNA  (intracellular)
   Genes: SMCARI_005 or SMCARI_025 or SMCARI_095 or SMCARI_128 or SMCARI_281

14. ATP:pyruvate 2-O-phosphotransferase, EC 2.7.1.40
   pyruvate + ATP ⇌ H(+) + ADP + phosphoenolpyruvate  (intracellular)

15. 2'-Deoxyadenosine 5'-diphosphate:oxidized-thioredoxin 2'-oxidoreductase, EC 1.17.4.1
   thioredoxin + ADP ⇌ thioredoxin disulfide + H2O + dADP  (intracellular)